Organism: Homo sapiens
Category: Metabolite Pathway / Metabolic

Summary:
A triglyceride (TG, triacylglycerol, TAG, or triacylglyceride) is an ester derived from glycerol and three fatty acids. Triglycerides are the main constituents of body fat in humans and other animals, as well as vegetable fat. They are also present in the blood to enable the bidirectional transference of adipose fat and blood glucose from the liver, and are a major component of human skin oils. (Wikipedia) De novo biosynthesis of triglycerides is also known as the phosphatidic acid pathway, and it is mainly associated with the liver and adipose tissue. All membrane-localized enzymes are coloured dark green in the image. First, dihydroxyacetone phosphate (or glycerone phosphate) from glycolysis is used by the cytosolic enzyme glycerol-3-phosphate dehydrogenase [NAD(+)] to synthesize sn-glycerol 3-phosphate. Second, the mitochondrial outer membrane enzyme glycerol-3-phosphate acyltransferase esterifies an acyl-group to the sn-1 position of sn-glycerol 3-phosphate to form 1-acyl-sn-glycerol 3-phosphate (lysophosphatidic acid or LPA). The next three steps are localized to the endoplasmic reticulum membrane. The enzyme 1-acyl-sn-glycerol-3-phosphate acyltransferase converts LPA into phosphatidic acid (1,2-diacyl-sn-glycerol 3-phosphate) by esterifying an acyl-group to the sn-2 position of the glycerol backbone. Next, magnesium-dependent phosphatidate phosphatase catalyzes the conversion of phosphatidic acid into diacylglycerol. Last, the enzyme diacylglycerol O-acyltransferase synthesizes triacylglycerol from diacylglycerol and a fatty acyl-CoA.

Steps:
1. NADH + Dihydroxyacetone phosphate + Hydrogen Ion => NAD + Glycerol 3-phosphate; catalysed by Glycerol-3-phosphate dehydrogenase [NAD(+)], cytoplasmic (GPD1)
2. Octanoyl-CoA + Glycerol 3-phosphate => Coenzyme A + LPA(8:0/0:0); catalysed by Glycerol-3-phosphate acyltransferase 1, mitochondrial (GPAM)
3. LPA(8:0/0:0) + Octanoyl-CoA => Coenzyme A + PA(8:0/8:0); catalysed by 1-acyl-sn-glycerol-3-phosphate acyltransferase alpha (AGPAT1)
4. PA(8:0/8:0) + Water => DG(8:0/8:0/0:0) + Phosphate; catalysed by Phosphatidate phosphatase LPIN1 (LPIN1)
5. Heptadecanoyl-CoA + DG(8:0/8:0/0:0) => Coenzyme A + TG(8:0/8:0/17:0); catalysed by Diacylglycerol O-acyltransferase 1 (DGAT1)

Linked pathways:
Glycolysis via Dihydroxyacetone phosphate

Proteins:
Glycerol-3-phosphate acyltransferase 1, mitochondrial (GPAM, Q9HCL2); Glycerol-3-phosphate dehydrogenase [NAD(+)], cytoplasmic (GPD1, P21695); 1-acyl-sn-glycerol-3-phosphate acyltransferase alpha (AGPAT1, Q99943); Diacylglycerol O-acyltransferase 1 (DGAT1, O75907); Phosphatidate phosphatase LPIN1 (LPIN1, Q14693)

Metabolites:
Coenzyme A; DG(8:0/8:0/0:0); Dihydroxyacetone phosphate; Glycerol 3-phosphate; Heptadecanoyl-CoA; Hydrogen Ion; LPA(8:0/0:0); NAD; NADH; Octanoyl-CoA; PA(8:0/8:0); Phosphate; TG(8:0/8:0/17:0); Water

References:
PMID 18238778, PMID 21873652, PMID 16214399, PMID 8944226, PMID 24549054, PMID 7772607, PMID 14702039, PMID 17974005

Pathway: De Novo Triacylglycerol Biosynthesis TG(8:0/8:0/17:0) (SMP0026856, PW027731)